One subsystem of output_pathwaytools_HS (PaulineGHG/aucomana), a genome-scale metabolic model of an organism or community that the file does not name: 3 reactions and 5 genes.

reaction | equation | compartment | EC | gene rule | PMID
TDP-4-keto-6-deoxy-D-glucose transaminase | 2-oxoglutarate + dTDP-viosamine ⇌ L-glutamate + dTDP-4-dehydro-6-deoxy-α-D-glucopyranose | cytosol | - | EcHS_A4008 | -
glucose-1-phosphate thymidylyltransferase | dTTP + H+ + α-D-glucopyranose 1-phosphate → dTDP-α-D-glucose + diphosphate | cytosol | - | (EcHS_A4006) or (EcHS_A2181) | -
dTDP-glucose 4,6-dehydratase | dTDP-α-D-glucose → H2O + dTDP-4-dehydro-6-deoxy-α-D-glucopyranose | cytosol | - | (EcHS_A4005) or (EcHS_A2182) | -

Genes: EcHS_A4008, EcHS_A4005, EcHS_A2182, EcHS_A4006, EcHS_A2181

Subsystem: dTDP-D-desosamine biosynthesis